AGORA2 Klebsiella pneumoniae subsp pneumoniae WGLW1: Fructose and mannose metabolism
Organism: Klebsiella pneumoniae subsp pneumoniae WGLW1
28 reactions and 63 genes.
Reactions are grouped by the subsystem they have in other AGORA2 strains.

1. ATP:D-allose 6-phosphotransferase
   D-Allose + ATP ⇌ ADP + D-Allose 6-phosphate + proton  (cytoplasm)
   Genes: WP_004176564.1

2. alpha-D-mannosyl-3-phosphoglycerate phosphohydrolase
   2-(alpha-D-Mannosyl)-3-phosphoglycerate + Water ⇌ proton + 2(alpha-D-Mannosyl)-D-glycerate + hydrogenphosphate  (cytoplasm)
   Genes: WP_002895164.1

3. D-Fructose 2-phosphate phosphatase
   beta-D-Fructose 2-phosphate + Water ⇌ D-Fructose + proton + hydrogenphosphate  (cytoplasm)
   Genes: WP_002911505.1

4. Hexokinase (D-Fructose:ATP), EC 2.7.1.1, 2.7.1.4
   ATP + D-Fructose → ADP + D-Fructose 6-phosphate + proton  (cytoplasm)

5. ADP:D-fructose-6-phosphate 1-phosphotransferase
   ADP + D-Fructose 6-phosphate ⇌ AMP + D-Fructose 1,6-bisphosphate + proton  (cytoplasm)
   Genes: HMPREF1305_RS07885 or HMPREF1305_RS25550 or HMPREF1305_RS05770 or WP_002886941.1 or HMPREF1305_RS12825 or WP_004176178.1 or WP_004211174.1

6. mannitol-1-phosphate 5-dehydrogenase, EC 1.1.1.17
   D-Mannitol 1-phosphate + Nicotinamide adenine dinucleotide ⇌ D-Fructose 6-phosphate + proton + Nicotinamide adenine dinucleotide - reduced  (cytoplasm)
   Genes: HMPREF1305_RS24555 or WP_004173918.1 or HMPREF1305_RS24555 or WP_004173918.1

7. Mannose-6-Phosphate Isomerase, EC 5.3.1.8
   D-Mannose 6-phosphate ⇌ D-Fructose 6-phosphate  (cytoplasm)
   Genes: WP_004176341.1 or HMPREF1305_RS12470 or HMPREF1305_RS11740

8. sorbitol-6-phosphate dehydrogenase, EC 1.1.1.140
   Nicotinamide adenine dinucleotide + D-Sorbitol 6-phosphate ⇌ D-Fructose 6-phosphate + proton + Nicotinamide adenine dinucleotide - reduced  (cytoplasm)
   Genes: WP_004177862.1 or HMPREF1305_RS01955 or HMPREF1305_RS19790 or HMPREF1305_RS01955 or WP_004177862.1 or HMPREF1305_RS19790

9. Ketohexokinase, EC 2.7.1.3
   ATP + D-Fructose → ADP + D-Fructose 1-phosphate + proton  (cytoplasm)
   Genes: HMPREF1305_RS01700

10. D-Fructose 1-Phosphate D-Glyceraldehyde-3-Phosphate-Lyase, EC 4.1.2.13
   D-Fructose 1-phosphate ⇌ Dihydroxyacetone phosphate + D-Glyceraldehyde  (cytoplasm)
   Genes: HMPREF1305_RS21400 or HMPREF1305_RS05765

11. L-fuculose 1-phosphate aldolase, EC 4.1.2.17
   L-Fuculose 1-phosphate ⇌ Dihydroxyacetone phosphate + (S)-lactaldehyde  (cytoplasm)
   Genes: HMPREF1305_RS20405 or HMPREF1305_RS22580

12. Rhamnulose-1-phosphate aldolase, EC 4.1.2.19
   L-Rhamnulose 1-phosphate ⇌ Dihydroxyacetone phosphate + (S)-lactaldehyde  (cytoplasm)
   Genes: WP_002882882.1 or HMPREF1305_RS01045

13. Triokinase, EC 2.7.1.28
   ATP + D-Glyceraldehyde → ADP + Glyceraldehyde 3-phosphate + proton  (cytoplasm)
   Genes: HMPREF1305_RS12640 or WP_004176182.1 or WP_002915222.1 or HMPREF1305_RS20285

14. D-mannitol dehydrogenase, EC 1.1.1.67, 1.1.1.11
   D-Mannitol + Nicotinamide adenine dinucleotide ⇌ D-Fructose + proton + Nicotinamide adenine dinucleotide - reduced  (cytoplasm)
   Genes: WP_004175121.1 or HMPREF1305_RS17375

15. xylose isomerase, EC 5.3.1.5
   D-glucose ⇌ D-Fructose  (cytoplasm)
   Genes: WP_004174773.1 or HMPREF1305_RS24480 or WP_002922139.1 or WP_004177593.1 or WP_002891476.1 or HMPREF1305_RS03455 or HMPREF1305_RS01985 or WP_002884631.1

16. ATP:erythritol 4-phosphotransferase
   ATP + Erythritol ⇌ ADP + D-Erythritol 4-phosphate  (cytoplasm)
   Genes: HMPREF1305_RS24895 or WP_002922944.1

17. Fructose-2, 6-Bisphosphate 2-Phosphatase, EC 3.1.3.46
   beta-D-fructofuranose 2,6-bisphosphate(4-) + Water → D-Fructose 6-phosphate + hydrogenphosphate  (cytoplasm)
   Genes: HMPREF1305_RS06325 or HMPREF1305_RS01170

18. L-fucose isomerase, EC 5.3.1.25
   L-fucose ⇌ L-fuculose  (cytoplasm)
   Genes: WP_004174612.1 or HMPREF1305_RS20415

19. L-fuculokinase, EC 2.7.1.51
   ATP + L-fuculose → ADP + L-Fuculose 1-phosphate + proton  (cytoplasm)
   Genes: WP_004174610.1 or HMPREF1305_RS20420

20. Fucokinase, EC 2.7.1.52
   ATP + L-fucose → ADP + L-Fucose 1-phosphate + proton  (cytoplasm)
   Genes: WP_002912941.1 or HMPREF1305_RS17655

21. Hexokinase (D-Mannose:ATP), EC 2.7.1.1, 2.7.1.7
   ATP + D-Mannose → ADP + proton + D-Mannose 6-phosphate  (cytoplasm)

22. Alpha-galactosidase (EC 3.2.1.22)
   Water + mannotriose (beta-1,4) ⇌ D-Galactose + Melibiose  (cytoplasm)
   Genes: HMPREF1305_RS01005 or HMPREF1305_RS02450 or WP_004178018.1

23. L-rhamnose isomerase, EC 5.3.1.14
   L-Rhamnose ⇌ L-Rhamnulose  (cytoplasm)
   Genes: HMPREF1305_RS01050 or WP_004150375.1 or HMPREF1305_RS01050 or WP_004150375.1

24. rhamnulokinase, EC 2.7.1.5
   ATP + L-Rhamnulose → ADP + proton + L-Rhamnulose 1-phosphate  (cytoplasm)
   Genes: HMPREF1305_RS01055 or WP_004178010.1

25. D-Sorbitol Dehydrogenase (D-Fructose Producing), EC 1.1.1.14, 1.1.1.15
   Nicotinamide adenine dinucleotide + D-glucitol → D-Fructose + proton + Nicotinamide adenine dinucleotide - reduced  (cytoplasm)

26. D-Sorbitol oxidoreductase
   Nicotinamide adenine dinucleotide phosphate + D-glucitol ⇌ proton + Nicotinamide adenine dinucleotide phosphate - reduced + L-Sorbose  (cytoplasm)

27. salicylaldehyde:NAD+ oxidoreductase
   Water + Nicotinamide adenine dinucleotide + Salicylaldehyde ⇌ 2 proton + Nicotinamide adenine dinucleotide - reduced + Salicylic acid, o-Hydroxybenzoic acid  (cytoplasm)
   Genes: WP_002920570.1 or WP_002913227.1 or HMPREF1305_RS23830 or WP_004176110.1 or HMPREF1305_RS13070

28. L-sorbose 1-phosphate reductase, EC 1.1.1.-
   Nicotinamide adenine dinucleotide phosphate - reduced + L-Sorbose 1-phosphate ⇌ Nicotinamide adenine dinucleotide phosphate + D-Sorbitol 6-phosphate  (cytoplasm)
   Genes: HMPREF1305_RS01930 or WP_002884587.1